One subsystem of AGORA2 Bacillus cereus BAG6O 2, a genome-scale metabolic model of Bacillus cereus BAG6O 2, version 2.01: 16 reactions and 28 genes.

1. Phosphoacetylglucosamine Mutase, EC 5.4.2.3
   N-acetyl-D-glucosamine 6-phosphate(2-) <-> N-Acetyl-D-glucosamine 1-phosphate  (cytosol)
   Genes: WP_002111633.1 or IEM_RS07945

2. UDP-N-Acetylglucosamine Diphosphorylase, EC 2.7.7.23
   N-Acetyl-D-glucosamine 1-phosphate + H+ + UTP -> Diphosphate + UDP-N-acetyl-alpha-D-glucosamine(2-)  (cytosol)
   Genes: 1053193.3.3061_5_4.peg

3. UDP-N-acetylglucosamine 2-epimerase, EC 5.1.3.14
   UDP-N-acetyl-alpha-D-glucosamine(2-) <-> UDP-N-acetyl-D-mannosamine  (cytosol)
   Genes: IEM_RS13180 or WP_002112886.1

4. beta-1,4-N-acetylmannosaminyltransferase, EC 2.4.1.187
   UDP-N-acetyl-D-mannosamine + Undecaprenyl diphospho N-acetyl-glucosamine <-> N-Acetyl-beta-D-mannosaminyl-1,4-N-acetyl-D- glucosaminyldiphosphoundecaprenol + H+ + UDP  (cytosol)
   Genes: IEM_RS14310

5. UDP-N-acetyl-D-mannosamine oxidoreductase, EC 1.1.1.336
   H2O + 2 NAD+ + UDP-N-acetyl-D-mannosamine -> 3 H+ + 2 NADH + UDP-N-acetyl-D-mannosaminouronate  (cytosol)
   Genes: WP_002113811.1

6. UDP-N-acetyl-D-glucosamine 2-epimerase (Hydrolysis), EC 3.2.1.183, 5.1.3.14, 5.1.3.7
   H2O + UDP-N-acetyl-alpha-D-glucosamine(2-) <-> N-acetyl-D-mannosamine + H+ + UDP  (cytosol)
   Genes: WP_002112886.1 or IEM_RS13180

7. N-acetylneuraminate synthase, EC 2.5.1.56, 4.1.3.19
   N-acetyl-D-mannosamine + H2O + Phosphoenolpyruvate -> N-acetylneuraminate + phosphate  (cytosol)
   Genes: WP_002112417.1

8. N-Acetyl-D-Mannosamine Kinase, EC 2.7.1.60
   N-acetyl-D-mannosamine + ATP -> N-acetyl-D-mannosamine 6-phosphate(2-) + ADP + H+  (cytosol)
   Genes: IEM_RS23375

9. N-Acetylneuraminate 9-Phosphate Pyruvate-Lyase (Pyruvate-Phosphorylating), EC 2.5.1.57
   N-acetyl-D-mannosamine 6-phosphate(2-) + H2O + Phosphoenolpyruvate -> N-Acetylneuraminate 9-phosphate + phosphate  (cytosol)
   Genes: WP_002112417.1

10. UDP-N-Acetylglucosamine 4-Epimerase, EC 5.1.3.7
   UDP-N-acetyl-alpha-D-glucosamine(2-) <-> UDP-N-acetyl-D-galactosamine(2-)  (cytosol)
   Genes: WP_002114026.1 or IEM_RS14485 or WP_002202777.1 or IEM_RS20565 or IEM_RS14460 or WP_002113201.1

11. UDP-N-acetylglucosamine 1-carboxyvinyltransferase (EC 2.5.1.7)
   Phosphoenolpyruvate + UDP-N-acetyl-alpha-D-glucosamine(2-) <-> phosphate + UDP-N-acetyl-3-O-(1-carboxyvinyl)-D-glucosamine  (cytosol)
   Genes: IEM_RS13900 or WP_002068497.1 or WP_002113063.1 or IEM_RS13655

12. N-Acetylglucosamine-6-Phosphate Deacetylase, EC 3.5.1.25
   N-acetyl-D-glucosamine 6-phosphate(2-) + H2O -> Acetate + D-Glucosamine 6-phosphate  (cytosol)
   Genes: IEM_RS07780 or WP_002111602.1 or WP_002202304.1 or IEM_RS16710

13. Glucosamine-6-Phosphate Deaminase, EC 3.5.99.6
   D-Glucosamine 6-phosphate + H2O -> D-Fructose 6-phosphate + Ammonium  (cytosol)
   Genes: IEM_RS07775 or WP_002033913.1

14. Glutamine-Fructose-6-Phosphate Transaminase, EC 2.6.1.16
   D-Fructose 6-phosphate + L-glutamine -> D-Glucosamine 6-phosphate + L-glutamate  (cytosol)
   Genes: 1053193.3.4593.peg

15. CDPglucose 4,6-hydro-lyase, EC 4.2.1.45
   CDPglucose -> CDP-4-dehydro-6-deoxy-D-glucose + H2O  (cytosol)
   Genes: WP_002111180.1 or IEM_RS05655

16. UDPglucosamine 4-epimerase
   UDP-glucosamine <-> UDP-galactosamine  (cytosol)
   Genes: WP_002114026.1 or IEM_RS14485 or WP_002202777.1 or IEM_RS14460 or IEM_RS20565 or WP_002113201.1

Genes: WP_002111633.1, IEM_RS07945, WP_002112417.1, IEM_RS07780, WP_002111602.1, WP_002202304.1, IEM_RS16710, IEM_RS23375, WP_002111180.1, IEM_RS05655, WP_002114026.1, IEM_RS14485, WP_002202777.1, IEM_RS14460, IEM_RS20565, WP_002113201.1, IEM_RS07775, WP_002033913.1, 1053193.3.4593.peg, IEM_RS14310, WP_002113811.1, IEM_RS13180, WP_002112886.1, IEM_RS13900, WP_002068497.1, WP_002113063.1, IEM_RS13655, 1053193.3.3061_5_4.peg

Subsystem: Aminosugar metabolism